iUL909 (iAMB-RWTH-Aachen/Opol-GSMM): Carbohydrate Metabolism
Organism: an organism or community that the file does not name
3 reactions.
The model file names no subsystems; reactions are grouped by the subsystem or pathway that their identifiers have in BiGG, VMH, KEGG or MetaCyc, so a group may be only a fragment of its pathway.

reaction | equation | compartment | EC | gene rule | PMID
Nglycmann | (GlcNAc)2(Man)9(Asn)1 → 2 Chitin (monomer) + 9 Mannan | Golgi apparatus | - | - | -
Oglycmann | (Man)3 (Ser/Thr)1 → 3 Mannan | Golgi apparatus | - | - | -
TREHv: Alpha alpha trehalase  vacuolar | H2O + Trehalose → 2 D-Glucose | vacuole | 3.2.1.28 | - | -